One subsystem of AGORA2 Escherichia coli FRIK1999, a genome-scale metabolic model of Escherichia coli FRIK1999, version 2.01: 87 reactions and 73 genes.

- 2,3-cyclic UMP(1-) + H2O => 3-UMP(2-) + H+ in the cytosol. 2,3-Cyclic UMP 3-nucleotidohydrolase (EC 3.1.4.16), encoded by BF05_RS00745. MetaNetX MNXR34.
- 2,3-Cyclic CMP + H2O => 3-cmp + H+ in the cytosol. 2,3-Cyclic CMP 3-nucleotidohydrolase (EC 3.1.4.16), encoded by BF05_RS00745. MetaNetX MNXR35.
- 2,3-Cyclic AMP + H2O => 3-AMP(2-) + H+ in the cytosol. 2,3-Cyclic AMP 3-nucleotidohydrolase (EC 3.1.4.16), encoded by BF05_RS00745. MetaNetX MNXR36.
- 2,3-Cyclic GMP + H2O => 3-GMP + H+ in the cytosol. 2,3-Cyclic GMP 3-nucleotidohydrolase (EC 3.1.4.16), encoded by BF05_RS00745. MetaNetX MNXR37.
- AMP + ATP <=> 2 ADP in the cytosol. Adenylate Kinase (EC 2.7.4.3), encoded by 1005477.3.762_17.peg. Rhea 12976; KEGG R00127; MetaNetX MNXR95450.
- AMP + GTP <=> ADP + GDP in the cytosol. Adentylate Kinase (GTP) (EC 2.7.4.10, 2.7.4.4), encoded by 1005477.3.762_17.peg. MetaNetX MNXR95452.
- ATP => 3,5-cyclic AMP(1-) + Diphosphate in the cytosol. Adenylate Cyclase (EC 4.6.1.1), encoded by (BF05_RS02860 or WP_000281675.1 or BF05_RS06715) or (BF05_RS02860 or WP_000281675.1 or BF05_RS06715). Rhea 15392; KEGG R00089; MetaNetX MNXR95444.
- 3,5-cyclic AMP(1-) + H2O => AMP + H+ in the cytosol. 3, 5-Cyclic-Nucleotide Phosphodiesterase (EC 3.1.4.17, 3.1.4.53), encoded by BF05_RS06795. Rhea 25280; KEGG R00191; MetaNetX MNXR95886.
- ADPribose + H2O => AMP + 2 H+ + alpha-D-Ribose 5-phosphate in the cytosol. ADPribose Diphosphatase (EC 3.6.1.13), encoded by WP_000917117.1 or BF05_RS06785. MetaNetX MNXR95480.
- AMP + H2O => Adenine + alpha-D-Ribose 5-phosphate in the cytosol. AMP nucleosidase (EC 3.2.2.4), encoded by BF05_RS12380 or WP_001060244.1. MetaNetX MNXR68363.
- Adenine + H2O + H+ => Hypoxanthine + Ammonium in the cytosol. adenine deaminase (EC 3.5.4.2), encoded by WP_001065705.1 or BF05_RS03520. Rhea 23691; KEGG R01244; MetaNetX MNXR95443.
- H2O + Hypoxanthine + NAD+ => H+ + NADH + Xanthine in the cytosol. hypoxanthine dehydrogenase (EC 1.17.1.4), encoded by BF05_RS22900 or BF05_RS07610 or BF05_RS07605 or BF05_RS07600. Rhea 24673; KEGG R01768; MetaNetX MNXR100747.
- phosphate + xanthosine <=> alpha-D-Ribose 1-phosphate + Xanthine in the cytosol. Purine-Nucleoside Phosphorylase (Xanthosine) (EC 2.4.2.-, 2.4.2.1), encoded by BF05_RS24890 or WP_000224877.1. Rhea 27641; KEGG R02297; MetaNetX MNXR103349.
- Adenosine + phosphate <=> Adenine + alpha-D-Ribose 1-phosphate in the cytosol. Purine-Nucleoside Phosphorylase (Adenosine) (EC 2.4.2.1), encoded by BF05_RS24890 or WP_000224877.1. Rhea 27645; KEGG R01561; MetaNetX MNXR103343.
- P(1),P(4)-bis(5-adenosyl) tetraphosphate(4-) + H2O => 2 ADP + 2 H+ in the cytosol. Ap4A hydrolase (EC 3.6.1.41), encoded by BF05_RS24560. MetaNetX MNXR734.
- H2O + adenosine 3,5-bismonophosphate(4-) => AMP + phosphate in the cytosol. 3, 5-Bisphosphate Nucleotidase (EC 3.1.3.7, 3.1.3.97), encoded by BF05_RS00740. Rhea 10043; KEGG R00188; MetaNetX MNXR96321.
- 3,5-Cyclic nucleotide + H2O <=> Nucleoside 5-phosphate in the cytosol. 3,5-Cyclic-nucleotide 5-nucleotidohydrolase, encoded by BF05_RS06795.
- ATP + Cytidine => ADP + CMP + H+ in the cytosol. ATPcytidine 5-Phosphotransferase (EC 2.7.1.213, 2.7.1.48), encoded by BF05_RS11710 or WP_001295424.1 or (WP_000808390.1 or BF05_RS07975). Rhea 24677; KEGG R00513; MetaNetX MNXR97041.
- Cytidine + GTP => CMP + GDP + H+ in the cytosol. cytidine kinase (GTP) (EC 2.7.1.213, 2.7.1.48), encoded by BF05_RS11710 or WP_001295424.1 or (BF05_RS07975 or WP_000808390.1). Rhea 28165; KEGG R00517; MetaNetX MNXR97042.
- ATP + CMP <=> ADP + CDP in the cytosol. Cytidylate Kinase (CMP) (EC 2.7.4.14, 2.7.4.25), encoded by WP_000125016.1 or BF05_RS19580. Rhea 11603; KEGG R00512; MetaNetX MNXR97047.
- AMP + CTP <=> ADP + CDP in the cytosol. adenylate kinase (CTP), encoded by 1005477.3.762_17.peg.
- ATP + CDP <=> ADP + CTP in the cytosol. Nucleoside-Diphosphate Kinase (ATP:CDP) (EC 2.7.4.6), encoded by BF05_RS09255 or WP_000963837.1. Rhea 25240; KEGG R00570; MetaNetX MNXR101936.
- CTP + H2O + H+ => Ammonium + UTP in the cytosol. dCTP deaminase (EC 3.5.4.13), encoded by WP_001234777.1 or BF05_RS11715. MetaNetX MNXR82167.
- ATP + Ammonium + UTP => ADP + CTP + 2 H+ + phosphate in the cytosol. CTP Synthase (NH3) (EC 6.3.4.2), encoded by BF05_RS08090 or (WP_000207678.1 or BF05_RS06130). Rhea 16600; KEGG R00571; MetaNetX MNXR96944.
- CTP + Reduced thioredoxin => dCTP + H2O + Oxidized thioredoxin in the cytosol. ribonucleoside-triphosphate reductase (CTP) (EC 1.17.4.2), encoded by BF05_RS00630. KEGG R02022; MetaNetX MNXR104076.
- AMP + dCTP <=> ADP + dCDP in the cytosol. adenylate kinase (dCTP), encoded by 1005477.3.762_17.peg.
- ATP + dCMP <=> ADP + dCDP in the cytosol. Cytidylate Kinase (dCMP) (EC 2.7.4.13, 2.7.4.14, 2.7.4.25), encoded by BF05_RS19580 or WP_000125016.1. Rhea 25097; KEGG R01665; MetaNetX MNXR97053.
- ATP + dCDP <=> ADP + dCTP in the cytosol. Nucleoside-Diphosphate Kinase (ATP:dCDP) (EC 2.7.4.6), encoded by BF05_RS09255 or WP_000963837.1. Rhea 27681; KEGG R02326; MetaNetX MNXR101939.
- dCTP + H2O + H+ => dUTP + Ammonium in the cytosol. dCTP deaminase (EC 3.5.4.13), encoded by BF05_RS11715 or WP_001234777.1. Rhea 22683; KEGG R02325; MetaNetX MNXR97201.
- AMP + dUTP <=> ADP + dUDP in the cytosol. adenylate kinase (dUTP), encoded by 1005477.3.762_17.peg.
- ATP + dUDP <=> ADP + dUTP in the cytosol. Nucleoside-Diphosphate Kinase (ATP:dUDP) (EC 2.7.4.6), encoded by BF05_RS09255 or WP_000963837.1. Rhea 28585; KEGG R02331; MetaNetX MNXR101938.
- ATP + dUMP <=> ADP + dUDP in the cytosol. ATP:dUMP Phosphotransferase (EC 3.2.1.18), encoded by BF05_RS03820 or WP_001301691.1 or BF05_RS01340. MetaNetX MNXR70065.
- Cytidine + UTP => CMP + H+ + UDP in the cytosol. UTPcytidine 5-phosphotransferase (EC 2.7.1.48), encoded by BF05_RS11710 or WP_001295424.1 or (BF05_RS07975 or WP_000808390.1). MetaNetX MNXR73672.
- ATP + UDP <=> ADP + UTP in the cytosol. Nucleoside-Diphosphate Kinase (ATP:UDP) (EC 2.7.4.6), encoded by 1005477.3.3461_16.peg. Rhea 25101; KEGG R00156; MetaNetX MNXR101935.
- Reduced thioredoxin + UTP => dUTP + H2O + Oxidized thioredoxin in the cytosol. ribonucleoside-triphosphate reductase (UTP) (EC 1.17.4.2), encoded by BF05_RS00630. KEGG R02023; MetaNetX MNXR104079.
- AMP + UTP <=> ADP + UDP in the cytosol. Uridine triphosphate:AMP phosphotransferase (EC 2.7.4.10), encoded by 1005477.3.762_17.peg. MetaNetX MNXR73615.
- CDP + Reduced thioredoxin => dCDP + H2O + Oxidized thioredoxin in the cytosol. Ribonucleoside-Diphosphate Reductase (CDP) (EC 1.17.4.1), encoded by BF05_RS10540 or (BF05_RS08620 and BF05_RS08605 and BF05_RS08610) or BF05_RS10545. KEGG R02024; MetaNetX MNXR104064.
- ATP + dGMP <=> ADP + dGDP in the cytosol. Deoxyguanylate Kinase (dGMP:ATP) (EC 2.7.4.12, 2.7.4.13, 2.7.4.8), encoded by (BF05_RS01340 or WP_001301691.1 or BF05_RS03820) or (BF05_RS03820 or WP_001301691.1 or BF05_RS01340). Rhea 12700; KEGG R02090; MetaNetX MNXR97320.
- AMP + dGTP <=> ADP + dGDP in the cytosol. adenylate kinase (dGTP), encoded by 1005477.3.762_17.peg.
- ATP + dGDP <=> ADP + dGTP in the cytosol. Nucleoside-Diphosphate Kinase (ATP:dGDP) (EC 2.7.4.6), encoded by BF05_RS09255 or WP_000963837.1. Rhea 27693; KEGG R01857; MetaNetX MNXR96118.
- dGTP + H2O => Deoxyguanosine + triphosphate(5-) in the cytosol. Nucleoside triphosphate tripolyhydrolase (EC 3.1.5.1), encoded by WP_000057080.1. MetaNetX MNXR69563.
- AMP + triphosphate(5-) <=> ADP + Diphosphate in the cytosol. adenylate kinase (Inorganic triphosphate) (EC 2.7.4.3), encoded by WP_001220233.1 or BF05_RS21895. MetaNetX MNXR480.
- ATP + Deoxyuridine => ADP + dUMP + H+ in the cytosol. Deoxyuridine Kinase (ATP:Deoxyuridine) (EC 2.7.1.145, 2.7.1.21), encoded by (WP_000068079.1 or BF05_RS16690) or WP_001173673.1. Rhea 28209; KEGG R02099; MetaNetX MNXR97817.
- dUMP + 5,10-Methylenetetrahydrofolate => 7,8-Dihydrofolate + dTMP in the cytosol. Thymidylate Synthase (EC 2.1.1.45), encoded by 1005477.3.3773_20.peg. KEGG R02101; MetaNetX MNXR104889.
- ATP + dTMP => ADP + dTDP in the cytosol. DTMP Kinase (EC 2.7.4.12, 2.7.4.13, 2.7.4.9), encoded by WP_001256997.1 or BF05_RS17845. Rhea 13520; KEGG R02094; MetaNetX MNXR97804.
- AMP + dTTP <=> ADP + dTDP in the cytosol. adenylate kinase (dTTP), encoded by 1005477.3.762_17.peg.
- ATP + dTDP <=> ADP + dTTP in the cytosol. Nucleoside-Diphosphate Kinase (ATP:dTDP) (EC 2.7.4.6), encoded by BF05_RS09255 or WP_000963837.1. Rhea 27685; KEGG R02093; MetaNetX MNXR101937.
- Deoxyuridine + phosphate <=> 2-Deoxy-D-ribose 1-phosphate + uracil in the cytosol. Deoxyuridine Phosphorylase (EC 2.4.2.1, 2.4.2.2, 2.4.2.3, 2.4.2.4), encoded by BF05_RS24890 or WP_000224877.1. Rhea 22827; KEGG R02484; MetaNetX MNXR97818.
- Guanosine 3-diphosphate 5-triphosphate + H2O => H+ + phosphate + Guanosine 3,5-bis(diphosphate) in the cytosol. guanosine-5-triphosphate,3-diphosphate diphosphatase (EC 3.6.1.40), encoded by BF05_RS03010 or WP_001295254.1. MetaNetX MNXR69191.
- H2O + Guanosine 3,5-bis(diphosphate) => GDP + Diphosphate in the cytosol. guanosine-3,5-bis(diphosphate) 3-diphosphatase (EC 3.1.7.2), encoded by BF05_RS08070 or BF05_RS03810. MetaNetX MNXR69771.
- 2 GTP + H+ <=> Bis(5-guanosyl) tetraphosphate/GppppG + Diphosphate in the cytosol. GTP:GTP guanylyltransferase, encoded by WP_000746343.1.
- H2O + Inosine => Hypoxanthine + D-ribose in the cytosol. Inosine hydrolase (EC 3.2.2.8), encoded by BF05_RS24670 or BF05_RS10855. MetaNetX MNXR69281.
- ATP + GDP <=> ADP + GTP in the cytosol. Nucleoside-Diphosphate Kinase (ATP:GDP) (EC 2.7.4.6), encoded by BF05_RS09255 or WP_000963837.1. Rhea 27689; KEGG R00330; MetaNetX MNXR96119.
- ATP + dIDP <=> ADP + dITP(4-) in the cytosol. Nucleoside-Diphosphate Kinase (ATP:DIDP) (EC 2.7.4.6), encoded by WP_000963837.1. Rhea 30942; KEGG R03530; MetaNetX MNXR101934.
- ATP + Nucleoside phosphate <=> ADP + Nucleoside diphosphate in the cytosol. ATP:nucleoside-phosphate phosphotransferase, encoded by BF05_RS03820 or WP_001301691.1 or BF05_RS01340.
- dAMP(2-) + H2O => 2-deoxyadenosine + phosphate in the cytosol. 5-Nucleotidase (dAMP) (EC 3.1.3.5, 3.1.3.89), encoded by BF05_RS21865. Rhea 29374; KEGG R02088; MetaNetX MNXR102036.
- 2-deoxyadenosine + H2O + H+ => Deoxyinosine + Ammonium in the cytosol. Deoxyadenosine Deaminase (EC 3.5.4.4), encoded by WP_000567512.1 or BF05_RS14360. Rhea 28193; KEGG R02556; MetaNetX MNXR97076.
- AMP + H2O => Adenosine + phosphate in the cytosol. 5-Nucleotidase (AMP) (EC 3.1.3.5), encoded by BF05_RS21865. Rhea 29378; KEGG R00183; MetaNetX MNXR102037.
- Adenosine + ATP => ADP + AMP + H+ in the cytosol. Adenosine Kinase (EC 2.7.1.20, 2.7.1.74), encoded by BF05_RS24310 or WP_001269520.1. Rhea 20827; KEGG R00185; MetaNetX MNXR95456.
- dGMP + H2O => Deoxyguanosine + phosphate in the cytosol. 5-Nucleotidase (dGMP) (EC 3.1.3.5, 3.1.3.89), encoded by BF05_RS21865. Rhea 29382; KEGG R01968; MetaNetX MNXR102038.
- 3,5-cyclic GMP(1-) + H2O => GMP + H+ in the cytosol. 3, 5-Cyclic-Nucleotide Phosphodiesterase (EC 3.1.4.17, 3.1.4.35), encoded by BF05_RS06795. Rhea 16960; KEGG R01234; MetaNetX MNXR100078.
- ATP + GMP <=> ADP + GDP in the cytosol. Guanylate Kinase (GMP:ATP) (EC 2.7.4.8), encoded by (BF05_RS03820 or BF05_RS01340 or WP_001301691.1) or (WP_001301691.1 or BF05_RS01340 or BF05_RS03820). Rhea 20783; KEGG R00332; MetaNetX MNXR100144.
- dATP + GMP <=> dADP + GDP in the cytosol. guanylate kinase (GMPdATP) (EC 2.7.4.8), encoded by BF05_RS01340 or WP_001301691.1 or BF05_RS03820. MetaNetX MNXR69139.
- AMP + dATP <=> ADP + dADP in the cytosol. adenylate kinase (dATP), encoded by 1005477.3.762_17.peg.
- ATP + dADP <=> ADP + dATP in the cytosol. Nucleoside-Diphosphate Kinase (ATP:dADP) (EC 2.7.4.6), encoded by BF05_RS09255 or WP_000963837.1. Rhea 27677; KEGG R01137; MetaNetX MNXR101940.
- ATP + dAMP(2-) <=> ADP + dADP in the cytosol. ATP:AMP Phosphotransferase Ec:2.7.4.11, encoded by BF05_RS21895 or WP_001220233.1. MetaNetX MNXR68634.
- GMP + 2 H+ + NADPH => IMP + NADP+ + Ammonium in the cytosol. GMP Reductase (EC 1.7.1.7), encoded by 1005477.3.229.peg. Rhea 17188; KEGG R01134; MetaNetX MNXR100382.
- L-aspartate + GTP + IMP => N6-(1,2-Dicarboxyethyl)-AMP + GDP + 2 H+ + phosphate in the cytosol. Adenylosuccinate Synthase (EC 6.3.4.4), encoded by 1005477.3.5298.peg. Rhea 15756; KEGG R01135; MetaNetX MNXR95495.
- H2O + IMP + NAD+ => H+ + NADH + Xanthosine 5-phosphate in the cytosol. IMP Dehydrogenase (EC 1.1.1.205), encoded by 1005477.3.3450_19.peg. Rhea 11711; KEGG R01130; MetaNetX MNXR100830.
- ATP + L-glutamine + H2O + Xanthosine 5-phosphate => AMP + L-glutamate + GMP + 2 H+ + Diphosphate in the cytosol. GMP Synthase (EC 6.3.5.2), encoded by 1005477.3.3451_17.peg. Rhea 11683; KEGG R01231; MetaNetX MNXR100384.
- GMP + H2O => Guanosine + phosphate in the cytosol. 5-Nucleotidase (GMP) (EC 3.1.3.5), encoded by BF05_RS21865. Rhea 27717; KEGG R01227; MetaNetX MNXR100381.
- Guanosine + H2O => Guanine + D-ribose in the cytosol. Guanosine ribohydrolase (EC 3.2.2.1), encoded by BF05_RS24670 or BF05_RS10855. MetaNetX MNXR69180.
- ATP + Guanosine => ADP + GMP + H+ in the cytosol. guanosine kinase (EC 2.7.1.73), encoded by BF05_RS21880. MetaNetX MNXR2817.
- Guanosine + H2O + H+ <=> Ammonium + xanthosine in the cytosol. Guanosine Aminohydrolase (EC 3.5.4.15), encoded by BF05_RS11920. KEGG R02145; MetaNetX MNXR105466.
- H2O + xanthosine => D-ribose + Xanthine in the cytosol. Xanthosine hydrolase (EC 3.2.2.8), encoded by BF05_RS10855 or BF05_RS24670. MetaNetX MNXR70077.
- H2O + Xanthosine 5-phosphate => phosphate + xanthosine in the cytosol. 5-Nucleotidase (XMP) (EC 3.1.3.5), encoded by BF05_RS21865. Rhea 28533; KEGG R02719; MetaNetX MNXR102029.
- ADP + Reduced thioredoxin => dADP + H2O + Oxidized thioredoxin in the cytosol. Ribonucleoside-Diphosphate Reductase (ADP) (EC 1.17.4.1), encoded by BF05_RS10540 or (BF05_RS08620 and BF05_RS08605 and BF05_RS08610) or BF05_RS10545. KEGG R02017; MetaNetX MNXR104060.
- GDP + Reduced thioredoxin => dGDP + H2O + Oxidized thioredoxin in the cytosol. Ribonucleoside-Diphosphate Reductase (GDP) (EC 1.17.4.1), encoded by BF05_RS10540 or (BF05_RS08620 and BF05_RS08605 and BF05_RS08610) or BF05_RS10545. KEGG R02019; MetaNetX MNXR104062.
- Reduced thioredoxin + UDP => dUDP + H2O + Oxidized thioredoxin in the cytosol. Ribonucleoside-Diphosphate Reductase (UDP) (EC 1.17.4.1), encoded by BF05_RS10540 or (BF05_RS08605 and BF05_RS08620 and BF05_RS08610) or BF05_RS10545. KEGG R02018; MetaNetX MNXR104066.
- ATP + Reduced thioredoxin => dATP + H2O + Oxidized thioredoxin in the cytosol. ribonucleoside-triphosphate reductase (ATP) (EC 1.17.4.2), encoded by BF05_RS00630. KEGG R02014; MetaNetX MNXR104070.
- GTP + Reduced thioredoxin => dGTP + H2O + Oxidized thioredoxin in the cytosol. ribonucleoside-triphosphate reductase (GTP) (EC 1.17.4.2), encoded by BF05_RS00630. KEGG R02020; MetaNetX MNXR104073.
- ATP + H+ + sulfate => 5-adenylyl sulfate(2-) + Diphosphate in the cytosol. Sulfate Adenylyltransferase (EC 2.7.7.4), encoded by 1005477.3.3688_9.peg or 1005477.3.3689_10.peg. KEGG R00529; MetaNetX MNXR104240.
- 5-adenylyl sulfate(2-) + ATP => ADP + H+ + Phosphoadenosine phosphosulfate in the cytosol. Adenylyl-Sulfate Kinase (EC 2.7.1.25), encoded by 1005477.3.3687.peg. Rhea 24155; KEGG R00509; MetaNetX MNXR95159.
- ATP + Thymidine => ADP + dTMP + H+ in the cytosol. Thymidine Kinase (ATP:Thymidine) (EC 2.7.1.145, 2.7.1.21), encoded by (WP_000068079.1 or BF05_RS16690) or WP_001173673.1. KEGG R01567; MetaNetX MNXR104885.
- ATP + UMP <=> ADP + UDP in the cytosol. UMP Kinase (EC 2.7.4.14, 2.7.4.22, 2.7.4.4), encoded by (BF05_RS21895 or WP_001220233.1) or (BF05_RS01340 or WP_001301691.1 or BF05_RS03820). KEGG R00158; MetaNetX MNXR105118.
- Cytidine + ITP(3-) => CMP + H+ + IDP(3-) in the cytosol. ITPcytidine 5-phosphotransferase (EC 2.7.4.14), encoded by (WP_000125016.1 or BF05_RS19580) or (WP_000808390.1 or BF05_RS07975). MetaNetX MNXR73711.
- ATP + IDP(3-) <=> ADP + ITP(3-) in the cytosol. Nucleoside-Diphosphate Kinase (ATP:IDP) (EC 2.7.4.6), encoded by BF05_RS09255 or WP_000963837.1. Rhea 30350; KEGG R00722; MetaNetX MNXR101941.

Genes: BF05_RS00745, WP_001065705.1, BF05_RS03520, 1005477.3.762_17.peg, WP_001220233.1, BF05_RS21895, BF05_RS02860, WP_000281675.1, BF05_RS06715, BF05_RS24310, WP_001269520.1, WP_000917117.1, BF05_RS06785, 1005477.3.3687.peg, 1005477.3.5298.peg, BF05_RS12380, WP_001060244.1, BF05_RS24560, BF05_RS00740, BF05_RS06795, BF05_RS08090, WP_000207678.1, BF05_RS06130, BF05_RS11710, WP_001295424.1, WP_000808390.1, BF05_RS07975, WP_000125016.1, BF05_RS19580, WP_000567512.1, BF05_RS14360, BF05_RS11715, WP_001234777.1, BF05_RS01340, WP_001301691.1, BF05_RS03820, WP_001256997.1, BF05_RS17845, WP_000068079.1, BF05_RS16690, WP_001173673.1, BF05_RS24890, WP_000224877.1, 1005477.3.229.peg, 1005477.3.3451_17.peg, BF05_RS24670, BF05_RS10855, BF05_RS21880, BF05_RS03010, WP_001295254.1, WP_000746343.1, BF05_RS22900, BF05_RS07610, BF05_RS07605, BF05_RS07600, 1005477.3.3450_19.peg, BF05_RS09255, WP_000963837.1, 1005477.3.3461_16.peg, BF05_RS21865, WP_000057080.1, BF05_RS08070, BF05_RS03810, BF05_RS10540, BF05_RS08620, BF05_RS08605, BF05_RS08610, BF05_RS10545, BF05_RS00630, 1005477.3.3688_9.peg, 1005477.3.3689_10.peg, 1005477.3.3773_20.peg, BF05_RS11920

Subsystem: Nucleotide interconversion